Streptomycin biosynthesis in an organism or community that the file does not name
Subsystem of Seed224308_1_SEED_model: B. subtilis (wbryant/incognito), a genome-scale metabolic model of an organism or community that the file does not name. It holds 4 reactions and 4 genes.
The model file names no subsystems; reactions are grouped by the subsystem or pathway that their identifiers have in BiGG, VMH, KEGG or MetaCyc, so a group may be only a fragment of its pathway.

1. ATP:D-glucose 6-phosphotransferase (rxn00216), EC 2.7.1.1
   D-Glucose + ATP ⇌ D-glucose-6-phosphate + ADP  (cytosol)
   Genes: Bsu2483

2. 1D-myo-Inositol 3-phosphate phosphahydrolase (rxn00883), EC 3.1.3.25
   Inositol 3-phosphate + H2O → L-Inositol + H+ + Phosphate  (cytosol)
   Genes: Bsu1469

3. dTTP:alpha-D-glucose-1-phosphate thymidylyltransferase (rxn01675), EC 2.7.7.33
   TTP + Glucose-1-phosphate ⇌ dTDPglucose + PPi  (cytosol)
   Genes: Bsu3780

4. dTDPglucose 4,6-hydro-lyase (rxn01997), EC 4.2.1.46
   dTDPglucose → dTDP-4-oxo-6-deoxy-D-glucose + H2O  (cytosol)
   Genes: Bsu3779

Genes: Bsu2483, Bsu3779, Bsu1469, Bsu3780